methylerythritol phosphate pathway I in an organism or community that the file does not name
Subsystem of protein (wtscott31/megasphaera-mjr8396c-gem), a genome-scale metabolic model of an organism or community that the file does not name. It holds 14 reactions and 6 genes.

1. CTP: 2-C-Methyl-D-erythritol 4-phosphate cytidylyltransferase, EC 2.7.7.60
   CTP + 2-C-methyl-D-erythritol4-phosphate <=> PPi + 4--cytidine5-diphospho-2-C-methyl-D-erythritol  (cytosol)
   Genes: WP_003807832.1

2. ATP:4-(Cytidine 5'-diphospho)-2-C-methyl-D-erythritol 2-phosphotransferase, EC 2.7.1.148
   ATP + 4--cytidine5-diphospho-2-C-methyl-D-erythritol => H+ + ADP + 2-phospho-4--cytidine5-diphospho-2-C-methyl-D-erythritol  (cytosol)
   Genes: WP_021912893.1

3. 2-Phospho-4-(cytidine 5'-diphospho)-2-C-methyl-D-erythritol CMP-lyase (cyclizing), EC 4.6.1.12
   2-phospho-4--cytidine5-diphospho-2-C-methyl-D-erythritol => CMP + 2-C-methyl-D-erythritol2-4-cyclodiphosphate  (cytosol)

4. 2C-methyl-D-erythritol 2,4 cyclodiphosphate dehydratase, EC 1.17.7.3
   H+ + NADH + 2-C-methyl-D-erythritol2-4-cyclodiphosphate => H2O + NAD + 1-Hydroxy-2-methyl-2-butenyl 4-diphosphate  (cytosol)
   Genes: WP_038444801.1

5. isopentenyl-diphosphate:NAD(P)+ oxidoreductase, EC 1.17.7.4
   H+ + NADPH + 1-Hydroxy-2-methyl-2-butenyl 4-diphosphate => H2O + NADP + Isopentenyldiphosphate  (cytosol)
   Genes: WP_021913859.1

6. Isopentenyl-diphosphate delta3-delta2-isomerase, EC 5.3.3.2
   Isopentenyldiphosphate <=> DMAPP  (cytosol)

7. 1-hydroxy-2-methyl-2-(E)-butenyl 4-diphosphate reductase (dmpp), EC 1.17.7.4
   H2O + NAD + DMAPP => H+ + NADH + 1-Hydroxy-2-methyl-2-butenyl 4-diphosphate  (cytosol)
   Genes: WP_021913859.1

8. dimethyallyl diphosphate:NADP+ oxidoreductase, EC 1.17.7.4
   H+ + NADPH + 1-Hydroxy-2-methyl-2-butenyl 4-diphosphate => H2O + NADP + DMAPP  (cytosol)
   Genes: WP_021913859.1

9. isopentenyl-diphosphate:NAD+ oxidoreductase, EC 1.17.7.4
   H+ + NADH + 1-Hydroxy-2-methyl-2-butenyl 4-diphosphate => H2O + NAD + Isopentenyldiphosphate  (cytosol)
   Genes: WP_021913859.1

10. (E)-4-hydroxy-3-methylbut-2-enyl-diphosphate synthase, EC 1.17.7.3
   2 H+ + 2-C-methyl-D-erythritol2-4-cyclodiphosphate + 2 Reducedferredoxin => H2O + 1-Hydroxy-2-methyl-2-butenyl 4-diphosphate + 2 Oxidizedferredoxin  (cytosol)
   Genes: WP_038444801.1

11. 1-Deoxy-D-xylulose-5-phosphate pyruvate-lyase (carboxylating), EC 2.2.1.7
   H+ + Pyruvate + Glyceraldehyde3-phosphate => CO2 + 1-deoxy-D-xylulose5-phosphate  (cytosol)
   Genes: WP_034984222.1

12. 1-Deoxy-D-xylulose-5-phosphate isomeroreductase, EC 1.1.1.267
   NADP + 2-C-methyl-D-erythritol4-phosphate <=> H+ + NADPH + 1-deoxy-D-xylulose5-phosphate  (cytosol)
   Genes: WP_038444803.1

13. dTDP-4-amino-4,6-dideoxy-D-glucose acetyltransferase, EC 4.6.1.12
   Acetyl-CoA + dTDP-4-amino-4,6-dideoxy-D-galactose => H+ + CoA + dTDP-4-acetamido-4,6-dideoxy-D-galactose  (cytosol)

14. Isopentenyl phosphate isomerase, EC 5.3.3.2
   Isopentenyl phosphate <=> DMAP  (cytosol)